SRR9220044.asm1 (Gibbons-Lab/2021_microbiome_course_data): Cell Envelope Biosynthesis, Cellulose Metabolism
Organism: an organism or community that the file does not name
3 reactions and 1 gene.
The model file names no subsystems; reactions are grouped by the subsystem or pathway that their identifiers have in BiGG, VMH, KEGG or MetaCyc, so a group may be only a fragment of its pathway.

- H2O [cytosol] + 4 UDPglucose [cytosol] → Cellulose (n=4 repeating units) [periplasm] + 4 H+ [cytosol] + 4 UDP [cytosol]. Cellulose synthase  UDP forming, no gene assigned.
- Cellulose (n=4 repeating units) + H2O → 2 Cellobiose in the periplasm. Endo 1 4 D glucanase cellolose, no gene assigned.
- Cellobiose + H2O → 2 D-Glucose in the periplasm. Beta glucosidase  periplasmic, encoded by k141_23_7.